KBase model GCF_000972865.1: Ubiquinone and other terpenoid-quinone biosynthesis
Organism: Pseudoxanthomonas suwonensis
15 reactions and 7 genes.
The model file names no subsystems; reactions are grouped by the subsystem or pathway that their identifiers have in BiGG, VMH, KEGG or MetaCyc, so a group may be only a fragment of its pathway.

- 2-Oxoglutarate + L-Tyrosine <-> L-Glutamate + p-hydroxyphenylpyruvate in the cytosol. L-Tyrosine:2-oxoglutarate aminotransferase (EC 2.6.1.1, 2.6.1.5, 2.6.1.57), encoded by WQ53_RS05985 and WQ53_RS14190. KEGG R00734.
- O2 + p-hydroxyphenylpyruvate <-> CO2 + Homogentisate in the cytosol. 4-Hydroxyphenylpyruvate:oxygen oxidoreductase (hydroxylating,decarboxylating) (EC 1.13.11.27), encoded by WQ53_RS10795. KEGG R02521.
- Chorismate -> Pyruvate + 4-Hydroxybenzoate in the cytosol. chorismate pyruvate-lyase (4-hydroxybenzoate-forming) (EC 4.1.3.40), no gene assigned. KEGG R01302.
- 4-Hydroxybenzoate + Solanesyl diphosphate <-> PPi + H+ + Nonaprenyl-4-hydroxybenzoate in the cytosol. solanesyl-diphosphate:4-hydroxybenzoate nonaprenyltransferase (EC 2.5.1.39), encoded by WQ53_RS08575. KEGG R07273.
- 4-Hydroxybenzoate + Farnesylfarnesylgeraniol -> PPi + H+ + 3-Octaprenyl-4-hydroxybenzoate in the cytosol. all-trans-octaprenyl-diphosphate:4-hydroxybenzoate 3-octaprenyltransferase (EC 2.5.1.-, 2.5.1.39), encoded by WQ53_RS08575. KEGG R05615.
- H+ + 3-Octaprenyl-4-hydroxybenzoate -> CO2 + 2-Octaprenylphenol in the cytosol. 3-octaprenyl-4-hydroxybenzoate carboxy-lyase (EC 4.1.1.-), no gene assigned. KEGG R04986.
- NADPH + O2 + H+ + 2-Octaprenylphenol -> H2O + NADP + 2-Octaprenyl-6-hydroxyphenol in the cytosol. rxn03394 (EC 1.14.13.-), encoded by WQ53_RS07235. KEGG R04987.
- S-Adenosyl-L-methionine + 2-Octaprenyl-6-hydroxyphenol <-> S-Adenosyl-homocysteine + H+ + 2-Octaprenyl-6-methoxyphenol in the cytosol. S-adenosyl-L-methionine:3-(all-trans-octaprenyl)benzene-1,2-diol 2-O-methyltransferase (EC 2.1.1.222), encoded by WQ53_RS01335. KEGG R04988.
- S-Adenosyl-L-methionine + 2-Octaprenyl-3-methyl-5-hydroxy-6-methoxy-1,4-benzoquinone <-> S-Adenosyl-homocysteine + H+ + Ubiquinone-8 in the cytosol. 3-demethylubiquinone-9 3-o-methyltransferase (EC 2.1.1.64), encoded by WQ53_RS01335. KEGG R05614.
- Chorismate -> Isochorismate in the cytosol. Chorismate hydroxymutase (EC 5.4.4.2, 5.4.99.6), no gene assigned. KEGG R01717.
- SHCHC -> H2O + Succinylbenzoate in the cytosol. (1R,6R)-6-hydroxy-2-succinylcyclohexa-2,4-diene-1-carboxylate hydrolyase (2-succinylbenzoate-forming) (EC 4.2.1.113), no gene assigned. KEGG R04031.
- ATP + CoA + Succinylbenzoate -> PPi + AMP + H+ + Succinylbenzoyl-CoA in the cytosol. O-Succinylbenzoate:CoA ligase (AMP-forming) (EC 6.2.1.26), no gene assigned. KEGG R04030.
- Succinylbenzoyl-CoA -> CoA + 1-4-Dihydroxy-2-naphthoate in the cytosol. O-Succinylbenzoyl-CoA 1,4-dihydroxy-2-naphthoate-lyase (EC 4.1.3.36), no gene assigned. KEGG R04150.
- S-Adenosyl-L-methionine + 2-Octaprenyl-6-methoxy-1,4-benzoquinone -> S-Adenosyl-homocysteine + H+ + 2-Octaprenyl-3-methyl-6-methoxy-1,4-benzoquinone in the cytosol. rxn03397_c0 (EC 2.1.1.201), no gene assigned. KEGG R04990.
- NADPH + O2 + H+ + 2-Octaprenyl-3-methyl-6-methoxy-1,4-benzoquinone -> H2O + NADP + 2-Octaprenyl-3-methyl-5-hydroxy-6-methoxy-1,4-benzoquinone in the cytosol. 2-Octaprenyl-3-methyl-6-methoxy-1,4-benzoquinone ,NADPH2:oxygen oxidoreductase (EC 1.14.13.-), encoded by WQ53_RS11800. KEGG R06146.